Path2Models BMID000000140974: genome-scale metabolic model of Nitrosomonas eutropha (strain C91)
Generated automatically from KEGG and MetaCyc with the SuBliMinaL Toolbox for the Path2Models project (PMID 24180668). The file also holds 1612 placeholder transport steps without genes, one for each metabolite, which are not listed.

The model has 1623 reactions, 3165 metabolites and 1150 genes. Metabolites by compartment: intracellular 1566, extracellular 1566, biomass 33.
The model assigns no subsystems; reactions are grouped by the KEGG pathway of their KEGG reaction, so a group may be only a fragment of its pathway. Arrows are two-way because the pipeline did not curate directions.

Subsystems (reactions, genes):
- Reactions with no subsystem: 632, 383
- Purine metabolism: 82, 92
- Pyrimidine metabolism: 54, 61
- Arginine and proline metabolism: 53, 62
- Fatty acid biosynthesis: 45, 13
- Glycolysis / Gluconeogenesis: 39, 55
- Pyruvate metabolism: 36, 49
- Amino sugar and nucleotide sugar metabolism: 36, 42
- Cysteine and methionine metabolism: 36, 36
- Porphyrin and chlorophyll metabolism: 31, 34
- Methane metabolism: 30, 62
- Glycine, serine and threonine metabolism: 29, 49
- Phenylalanine, tyrosine and tryptophan biosynthesis: 29, 36
- Alanine, aspartate and glutamate metabolism: 28, 41
- Glyoxylate and dicarboxylate metabolism: 27, 42
- Fatty acid degradation: 27, 14
- Aminoacyl-tRNA biosynthesis: 26, 49
- Citrate cycle (TCA cycle): 25, 28
- Carbon fixation pathways in prokaryotes: 25, 48
- One carbon pool by folate: 25, 19
- Valine, leucine and isoleucine biosynthesis: 24, 20
- Carbon fixation in photosynthetic organisms: 23, 39
- Folate biosynthesis: 22, 18
- Starch and sucrose metabolism: 21, 26
- Ubiquinone and other terpenoid-quinone biosynthesis: 21, 18
- Glutathione metabolism: 20, 28
- Nicotinate and nicotinamide metabolism: 20, 18
- Fatty acid elongation: 19, 6
- Nitrogen metabolism: 19, 27
- Pantothenate and CoA biosynthesis: 19, 25
- Pentose phosphate pathway: 18, 35
- Terpenoid backbone biosynthesis: 18, 21
- Biotin metabolism: 18, 16
- Glycerophospholipid metabolism: 17, 24
- Butanoate metabolism: 16, 18
- Lysine biosynthesis: 16, 27
- Fructose and mannose metabolism: 15, 18
- Peptidoglycan biosynthesis: 15, 20
- Vitamin B6 metabolism: 15, 11
- Riboflavin metabolism: 13, 15
- Valine, leucine and isoleucine degradation: 12, 12
- Sulfur metabolism: 12, 18
- Cyanoamino acid metabolism: 12, 15
- Galactose metabolism: 11, 10
- Selenocompound metabolism: 11, 15
- Lipopolysaccharide biosynthesis: 11, 11
- Thiamine metabolism: 11, 12
- Biosynthesis of unsaturated fatty acids: 10, 11
- Histidine metabolism: 10, 22
- Propanoate metabolism: 9, 12
- Phenylalanine metabolism: 9, 10
- Streptomycin biosynthesis: 8, 14
- Benzoate degradation: 7, 7
- Tyrosine metabolism: 7, 7
- Ascorbate and aldarate metabolism: 6, 6
- Lysine degradation: 6, 6
- Tryptophan metabolism: 6, 6
- D-Glutamine and D-glutamate metabolism: 6, 17
- Glycerolipid metabolism: 6, 10
- Inositol phosphate metabolism: 5, 6
- Taurine and hypotaurine metabolism: 5, 11
- C5-Branched dibasic acid metabolism: 5, 9
- Sesquiterpenoid and triterpenoid biosynthesis: 5, 4
- Polyketide sugar unit biosynthesis: 4, 8
- Lipoic acid metabolism: 4, 2
- Carotenoid biosynthesis: 4, 2
- Atrazine degradation: 4, 2
- Pentose and glucuronate interconversions: 3, 7
- Glucosinolate biosynthesis: 3, 3
- D-Arginine and D-ornithine metabolism: 3, 1
- D-Alanine metabolism: 3, 5
- Butirosin and neomycin biosynthesis: 3, 5
- Arachidonic acid metabolism: 3, 3
- alpha-Linolenic acid metabolism: 3, 1
- Toluene degradation: 3, 3
- Nitrotoluene degradation: 3, 1
- Steroid biosynthesis: 3, 2
- Retinol metabolism: 3, 3
- Geraniol degradation: 2, 1
- Penicillin and cephalosporin biosynthesis: 2, 3
- beta-Alanine metabolism: 2, 3
- Novobiocin biosynthesis: 2, 5
- Isoquinoline alkaloid biosynthesis: 2, 3
- Tropane, piperidine and pyridine alkaloid biosynthesis: 2, 3
- Dioxin degradation: 2, 3
- Chloroalkane and chloroalkene degradation: 2, 1
- Naphthalene degradation: 2, 1
- Xylene degradation: 2, 3
- Phenylpropanoid biosynthesis: 2, 1
- Aminobenzoate degradation: 2, 2
- Synthesis and degradation of ketone bodies: 1, 1
- Benzoxazinoid biosynthesis: 1, 3
- Biosynthesis of vancomycin group antibiotics: 1, 2
- Tetracycline biosynthesis: 1, 4
- Aflatoxin biosynthesis: 1, 4
- Zeatin biosynthesis: 1, 1
- N-Glycan biosynthesis: 1, 1
- Biosynthesis of ansamycins: 1, 1
- Ethylbenzene degradation: 1, 1
- Styrene degradation: 1, 1
- Drug metabolism - other enzymes: 1, 1
- Biosynthesis of type II polyketide products: 1, 1
- Linoleic acid metabolism: 1, 4

Biomass reaction BIOMASS_REACTION: glycine + L-tyrosine zwitterion + L-aspartate(1-) + L-lysinium(1+) + L-threonine zwitterion + L-isoleucine zwitterion + L-leucine zwitterion + L-valine zwitterion + L-argininium(1+) + L-asparagine zwitterion + glutamate(1-) + L-glutamine zwitterion + L-proline + L-histidine zwitterion + L-alanine zwitterion + L-serine + L-cysteine zwitterion + L-methionine zwitterion + L-phenylalanine + L-tryptophan zwitterion + AMP + GMP(3-) + CMP + UMP(2-) + dAMP + dGMP(2-) + dCMP(2-) + dTMP + glycogen + ATP => ADP + phosphate + biomass